The Consensus Genome-Scale Metabolic Model of Yeast (hongzhonglu/digital_cell_course): genome-scale metabolic model of Saccharomyces cerevisiae S288C
File BY4741_Unstressed_1784042189_BY35.xml in the GitHub repository hongzhonglu/digital_cell_course.

The model has 2522 reactions, 2176 metabolites and 706 genes. Metabolites by compartment: cytoplasm 690, extracellular 279, mitochondrion 237, endoplasmic reticulum membrane 218, lipid particle 120, mitochondrial membrane 106, cell envelope 94, endoplasmic reticulum 89, nucleus 70, vacuolar membrane 70, Golgi 55, Golgi membrane 54, peroxisome 52, vacuole 42.

Subsystems (reactions, genes):
- Exchange reaction: 273, 0
- Glycerolipid metabolism: 217, 18
- Transport [c, e]: 207, 86
- SLIME reaction: 188, 0
- Transport [c, m]: 104, 21
- Glycerophospholipid metabolism: 83, 14
- Sphingoglycolipid metabolism: 80, 1
- Transport [erm, lp]: 78, 0
- Transport [c, erm]: 72, 3
- Sphingolipid metabolism: 70, 5
- Purine metabolism: 55, 35
- Transport [c, n]: 49, 0
- Inositol phosphate metabolism: 46, 10
- Transport [ce, erm]: 44, 0
- Pyrimidine metabolism: 42, 28
- Transport [er, g]: 40, 0
- Transport [erm, vm]: 40, 0
- Transport [c, v]: 38, 13
- Transport [c, lp]: 34, 0
- Glycine, serine and threonine metabolism: 32, 22
- Transport [c, ce]: 31, 8
- Transport [erm, mm]: 30, 0
- Transport [c, er]: 27, 3
- Transport [c, p]: 26, 0
- tRNA metabolism: 25, 26
- Transport [erm, gm]: 24, 0
- Glycolysis / gluconeogenesis: 22, 38
- Arginine and proline metabolism: 21, 12
- Cysteine and methionine metabolism: 20, 23
- Valine, leucine and isoleucine metabolism: 20, 10
- Biosynthesis of unsaturated fatty acids: 20, 5
- Phenylalanine, tyrosine and tryptophan biosynthesis: 19, 14
- Steroid biosynthesis: 19, 15
- Fatty acid ester pathway: 15, 19
- Nicotinate and nicotinamide metabolism: 14, 13
- Citrate cycle (TCA cycle): 14, 17
- Transport [c, vm]: 14, 1
- Transport [c, mm]: 14, 0
- Riboflavin metabolism: 13, 13
- Porphyrin and chlorophyll metabolism: 13, 21
- Pentose phosphate pathway: 13, 19
- Transport [c, g]: 13, 1
- Alanine, aspartate and glutamate metabolism: 12, 13
- Sulfur metabolism: 12, 10
- Histidine metabolism: 11, 8
- Pyruvate metabolism: 11, 11
- Pantothenate and coa biosynthesis: 10, 10
- Tryptophan metabolism: 10, 9
- Tyrosine metabolism: 10, 7
- Dipeptidases: 10, 2
- Complex alcohol metabolism: 9, 12
- Folate biosynthesis: 9, 7
- One carbon pool by folate: 9, 9
- Terpenoid backbone biosynthesis: 9, 9
- Thiamine metabolism: 9, 6
- Growth: 9, 0
- Starch and sucrose metabolism: 8, 21
- Lysine metabolism: 8, 13
- Arginine biosynthesis: 8, 7
- Oxidative phosphorylation: 8, 52
- Glutathione metabolism: 8, 15
- Transport [erm, n]: 8, 0
- Transport [vm, gm]: 8, 0
- Transport [vm, ce]: 8, 0
- Fatty acid biosynthesis: 6, 8
- N-glycan biosynthesis: 6, 17
- Glyoxylate and dicarboxylate metabolism: 6, 2
- Alternate carbon metabolism: 6, 2
- Fructose and mannose metabolism: 6, 5
- Transport [c, gm]: 6, 0
- Pentose and glucuronate interconversions: 5, 1
- Amino sugar and nucleotide sugar metabolism: 5, 6
- Vitamin b6 metabolism: 5, 1
- Galactose metabolism: 5, 2
- Transport [erm, er]: 5, 1
- Transport [p, m]: 5, 0
- Butanoate metabolism: 4, 5
- Ubiquinone and other terpenoid-quinone biosynthesis: 4, 1
- Beta-alanine metabolism: 4, 3
- Nitrogen metabolism: 4, 1
- Phenylalanine metabolism: 3, 5
- Transport [m, mm]: 3, 0
- Biotin metabolism: 2, 1
- Fatty acid degradation: 2, 1
- C5-branched dibasic acid metabolism: 2, 0
- Taurine and hypotaurine metabolism: 2, 0
- Glycosylphosphatidylinositol (gpi)-anchor biosynthesis: 1, 1
- Propanoate metabolism: 1, 0
- Superoxide metabolism: 1, 1

Biomass reaction biomass pseudoreaction: 55.3 ATP + 55.3 H2O + lipid + protein + carbohydrate + RNA + DNA + cofactor + ion => 55.3 ADP + biomass + 55.3 H+ + 55.3 phosphate